brassinolide biosynthesis I in Phenylobacterium zucineum
Subsystem of Phenylobacterium-zucineum (paromita98/RECONSTRUCTION-OF-GENOME-SCALE-METABOLIC-MODEL), a genome-scale metabolic model of Phenylobacterium zucineum. It holds 4 reactions.

1. 3beta-hydroxycholanate 3-dehydrogenase (NAD+) forming isoLCA, EC 1.1.1.391
   NAD + Isolithocholate ⇌ H+ + NADH + 3-Oxo-5beta-cholanate  (cytosol)

2. 3beta-hydroxycholanate 3-dehydrogenase (NADP+) forming isoLCA, EC 1.1.1.393
   NADP + Isolithocholate ⇌ H+ + NADPH + 3-Oxo-5beta-cholanate  (cytosol)

3. 3beta-hydroxycholanate 3-dehydrogenase (NAD+) forming isoDCA
   NAD + 3beta,12alpha-dihydroxy-5beta-cholan-24-oate ⇌ H+ + NADH + (5beta,12alpha)-12-hydroxy-3-oxocholan-24-oate  (cytosol)

4. 3beta-hydroxycholanate 3-dehydrogenase (NADP+) forming isoDCA, EC 1.1.1.393
   NADP + 3beta,12alpha-dihydroxy-5beta-cholan-24-oate ⇌ H+ + NADPH + (5beta,12alpha)-12-hydroxy-3-oxocholan-24-oate  (cytosol)